Carbon fixation in photosynthetic organisms - Pseudomonas simiae PICF7
KEGG pathway pff00710
Organism: Pseudomonas simiae PICF7 (Prokaryotes > Bacteria > other Gammaproteobacteria > Pseudomonas)
Derived from the reference map by orthology, which does not show that the pathway is active here.
Only part of this genome's gene assignments is listed here.
Class: Metabolism > Energy metabolism

Reactions
3-Phospho-D-glyceroyl phosphate => D-Glyceraldehyde 3-phosphate. D-Glyceraldehyde 3-phosphate + Orthophosphate + NAD+ <=> 3-Phospho-D-glyceroyl phosphate + NADH + H+ (R01061, EC 1.2.1.12). Catalysed by glyceraldehyde 3-phosphate dehydrogenase (phosphorylating): PFLUOLIPICF700560.
D-Fructose 6-phosphate + D-Glyceraldehyde 3-phosphate <=> D-Erythrose 4-phosphate + D-Xylulose 5-phosphate (R01067, EC 2.2.1.1). Catalysed by transketolase: PFLUOLIPICF710345, PFLUOLIPICF723485.
Sedoheptulose 7-phosphate + D-Glyceraldehyde 3-phosphate <=> D-Ribose 5-phosphate + D-Xylulose 5-phosphate (R01641, EC 2.2.1.1). Catalysed by transketolase: PFLUOLIPICF710345, PFLUOLIPICF723485.
Oxaloacetate => Phosphoenolpyruvate. ATP + Oxaloacetate <=> ADP + Phosphoenolpyruvate + CO2 (R00341, EC 4.1.1.49). Catalysed by phosphoenolpyruvate carboxykinase (ATP): PFLUOLIPICF707005.
